One subsystem of Path2Models BMID000000140322, a genome-scale metabolic model of Salmonella enteritidis PT4 (strain P125109): 28 reactions and 28 genes.
The model assigns no subsystems; reactions are grouped by the KEGG pathway of their KEGG reaction, so a group may be only a fragment of its pathway. Arrows are two-way because the pipeline did not curate directions.

1. dihydrofolate:NAD+ oxidoreductase, EC 1.5.1.3
   H(+) + NADH(2-) + folate <-> dihydrofolate(2-) + NAD(+)  (intracellular)
   Genes: SEN0089

2. 5,6,7,8-tetrahydrofolate:NAD+ oxidoreductase, EC 1.5.1.3
   H(+) + NADH(2-) + dihydrofolate(2-) <-> (6S)-5,6,7,8-tetrahydrofolate + NAD(+)  (intracellular)
   Genes: SEN0089

3. 5,6,7,8-tetrahydrofolate:NAD+ oxidoreductase, EC 1.5.1.3
   2 H(+) + 2 NADH(2-) + folate <-> (6S)-5,6,7,8-tetrahydrofolate + 2 NAD(+)  (intracellular)
   Genes: SEN0089

4. 5,6,7,8-tetrahydrofolate:NADP+ oxidoreductase, EC 1.5.1.3
   H(+) + dihydrofolate(2-) + NADPH <-> NADP(+) + (6S)-5,6,7,8-tetrahydrofolate  (intracellular)
   Genes: SEN0089 or MetaCyc_GH9O_111_MONOMER

5. dihydrofolate:NADP+ oxidoreductase, EC 1.5.1.3
   H(+) + NADPH + folate <-> dihydrofolate(2-) + NADP(+)  (intracellular)
   Genes: SEN0089

6. 7,8-dihydropteroate:L-glutamate ligase (ADP-forming), EC 6.3.2.12, 6.3.2.17
   H(+) + dihydrofolate(2-) + ADP + phosphate <-> ATP + L-glutamate + 7,8-dihydropteroate  (intracellular)
   Genes: SEN2347 or MetaCyc_GH9O_603_MONOMER

7. 2-amino-4-hydroxy-6-hydroxymethyl-7,8-dihydropteridine-diphosphate:4-aminobenzoate 2-amino-4-hydroxydihydropteridine-6-methenyltransferase, EC 2.5.1.15
   2-Amino-4-hydroxy-6-hydroxymethyl-7,8-dihydropteridine diphosphate + 4-aminobenzoate <-> diphosphate(3-) + 7,8-dihydropteroate  (intracellular)
   Genes: SEN3128 or MetaCyc_GH9O_4099_MONOMER

8. 2-amino-4-hydroxy-6-hydroxymethyl-7,8-dihydropteridine:4-aminobenzoate 2-amino-4-hydroxydihydropteridine-6-methenyltransferase, EC 2.5.1.15
   H2O + 7,8-dihydropteroate <-> 4-aminobenzoate + 2-amino-6-(hydroxymethyl)-7,8-dihydropteridin-4-ol  (intracellular)
   Genes: SEN3128

9. ATP:2-amino-4-hydroxy-6-hydroxymethyl-7,8-dihydropteridine 6'-pyrophosphotransferase, EC 2.7.6.3
   H(+) + 2-Amino-4-hydroxy-6-hydroxymethyl-7,8-dihydropteridine diphosphate + AMP <-> ATP + 2-amino-6-(hydroxymethyl)-7,8-dihydropteridin-4-ol  (intracellular)
   Genes: SEN0188

10. 2-amino-4-hydroxy-6-(D-erythro-1,2,3-trihydroxypropyl)-7,8-dihydropteridine glycolaldehyde-lyase, EC 4.1.2.25
   7,8-dihydroneopterin <-> glycolaldehyde + 2-amino-6-(hydroxymethyl)-7,8-dihydropteridin-4-ol  (intracellular)
   Genes: SEN3048 or MetaCyc_GH9O_3991_MONOMER

11. 4-amino-4-deoxychorismate pyruvate-lyase, EC 4.1.3.38
   H(+) + pyruvate + 4-aminobenzoate <-> 4-amino-4-deoxychorismate(1-)  (intracellular)
   Genes: SEN1851 or MetaCyc_GH9O_2322_MONOMER

12. chorismate:L-glutamine aminotransferase, EC 2.6.1.85
   chorismate(2-) + L-glutamine zwitterion <-> 4-amino-4-deoxychorismate(1-) + L-glutamate  (intracellular)
   Genes: SEN1213 or SEN3296 or MetaCyc_GH9O_515_MONOMER or MetaCyc_GH9O_1388_MONOMER or MetaCyc_GH9O_1518_MONOMER or MetaCyc_GH9O_4305_MONOMER

13. Tetrahydrofolyl-[Glu](n):L-glutamate gamma-ligase (ADP-forming), EC 6.3.2.17
   Tetrahydrofolyl-[Glu](n) + ATP + L-glutamate <-> Tetrahydrofolyl-[Glu](n) + ADP + phosphate  (intracellular)
   Genes: SEN2347

14. Tetrahydrofolate:L-glutamate gamma-ligase (ADP-forming), EC 6.3.2.17
   ATP + (6S)-5,6,7,8-tetrahydrofolate + L-glutamate <-> a tetrahydrofolate-glutamate + ADP + phosphate  (intracellular)
   Genes: SEN2347

15. GTP 8,9-lyase (cyclic pyranopterin monophosphate-forming), EC 4.1.99.18
   H2O + GTP <-> diphosphate(3-) + cyclic pyranopterin monophosphate hydrate  (intracellular)
   Genes: SEN0748 or SEN0750

16. R09395
   cyclic pyranopterin monophosphate hydrate + 2 a sulfur acceptor <-> Molybdopterin  (intracellular)
   Genes: SEN0751 or SEN0752

17. R04638, EC 3.6.1.-, 3.6.1.n4
   H2O + 7,8-dihydroneopterin 3'-triphosphate(4-) <-> H(+) + diphosphate(3-) + 7,8-dihydroneopterin 3'-phosphate(2-)  (intracellular)
   Genes: MetaCyc_GH9O_1262_MONOMER

18. R04621, EC 3.6.1.-
   phosphate + 7,8-dihydroneopterin <-> 7,8-dihydroneopterin 3'-phosphate(2-) + H2O  (intracellular)

19. 5,6,7,8-tetrahydrofolate:NADP+ oxidoreductase, EC 1.5.1.3
   2 H(+) + 2 NADPH + folate <-> 2 NADP(+) + (6S)-5,6,7,8-tetrahydrofolate  (intracellular)
   Genes: SEN0089

20. 7-aminomethyl-7-carbaguanine:NADP+ oxidoreductase, EC 1.7.1.13
   3 H(+) + 7-cyano-7-deazaguanine + 2 NADPH <-> 7-ammoniomethyl-7-deazaguanine + 2 NADP(+)  (intracellular)
   Genes: SEN2812 or MetaCyc_GH9O_3681_MONOMER

21. GTP 8,9-hydrolase, EC 3.5.4.16
   H(+) + H2O + GTP <-> Formamidopyrimidine nucleoside triphosphate  (intracellular)
   Genes: SEN2186

22. formamidopyrimidine nucleoside triphosphate amidohydrolase, EC 3.5.4.16
   H2O + Formamidopyrimidine nucleoside triphosphate <-> 2 H(+) + formate + triaminopyrimidine triphosphate  (intracellular)
   Genes: SEN2186

23. 2,5-Diaminopyrimidine nucleoside triphosphate mutase, EC 3.5.4.16
   H(+) + triaminopyrimidine triphosphate <-> 2,5-Diamino-6-(5'-triphosphoryl-3',4'-trihydroxy-2'-oxopentyl)- amino-4-oxopyrimidine  (intracellular)
   Genes: SEN2186

24. 2-Amino-4-hydroxy-6-(erythro-1,2,3-trihydroxypropyl) dihydropteridine triphosphate hydrolase, EC 3.5.4.16
   H(+) + H2O + 7,8-dihydroneopterin 3'-triphosphate(4-) <-> 2,5-Diamino-6-(5'-triphosphoryl-3',4'-trihydroxy-2'-oxopentyl)- amino-4-oxopyrimidine  (intracellular)
   Genes: SEN2186

25. 7-carboxy-7-carbaguanine:ammonia ligase (ADP-forming), EC 6.3.4.20
   H(+) + H2O + 7-cyano-7-deazaguanine + ADP + phosphate <-> NH4(+) + ATP + 7-carboxy-7-deazaguanine  (intracellular)
   Genes: SEN0437

26. 6-carboxy-5,6,7,8-tetrahydropterin ammonia-lyase, EC 4.3.99.3
   H(+) + 6-carboxy-5,6,7,8-tetrahydropterin <-> NH4(+) + 7-carboxy-7-deazaguanine  (intracellular)
   Genes: SEN2790

27. 2-amino-4-hydroxy-6-(erythro-1,2,3-trihydroxypropyl) dihydropteridine triphosphate lyase, EC 4.2.3.12
   H(+) + triphosphate(4-) + 6-pyruvoyl-5,6,7,8-tetrahydropterin <-> H(+) + 7,8-dihydroneopterin 3'-triphosphate(4-)  (intracellular)
   Genes: SEN2788

28. 7,8-dihydroneopterin 3'-triphosphate acetaldehyde-lyase (6-carboxy-5,6,7,8-tetrahydropterin and triphosphate-forming), EC 4.1.2.50
   H(+) + H2O + 7,8-dihydroneopterin 3'-triphosphate(4-) <-> 2 H(+) + 6-carboxy-5,6,7,8-tetrahydropterin + triphosphate(4-) + acetaldehyde  (intracellular)
   Genes: SEN2788

Genes: SEN0089, MetaCyc_GH9O_111_MONOMER, SEN1213, SEN3296, MetaCyc_GH9O_515_MONOMER, MetaCyc_GH9O_1388_MONOMER, MetaCyc_GH9O_1518_MONOMER, MetaCyc_GH9O_4305_MONOMER, SEN1851, MetaCyc_GH9O_2322_MONOMER, SEN2347, MetaCyc_GH9O_603_MONOMER, SEN3128, MetaCyc_GH9O_4099_MONOMER, SEN0188, SEN3048, MetaCyc_GH9O_3991_MONOMER, SEN2186, SEN2788, SEN0748, SEN0750, SEN0751, SEN0752, SEN2790, SEN0437, SEN2812, MetaCyc_GH9O_3681_MONOMER, MetaCyc_GH9O_1262_MONOMER

Subsystem: Folate biosynthesis